Pathway: Nitrogen metabolism - Winogradskyella sp. J14-2
KEGG pathway wij00910
Organism: Winogradskyella sp. J14-2 (Prokaryotes > Bacteria > Bacteroidota > Winogradskyella)
The steps and any description are KEGG's general ones. This genome's genes are matched to them by orthology.
Class: Metabolism > Energy metabolism

[Reactions]
* Ammonia => L-Glutamine. ATP + L-Glutamate + Ammonia <=> ADP + Orthophosphate + L-Glutamine (R00253, EC 6.3.1.2). Catalysed by glutamine synthetase: BWZ20_12745, BWZ20_12750.
* L-Glutamate <=> Ammonia. L-Glutamate + NADP+ + H2O <=> 2-Oxoglutarate + Ammonia + NADPH + H+ (R00248, EC 1.4.1.4). Catalysed by glutamate dehydrogenase (NADP+): BWZ20_10035.
* CO2 => HCO3-. HCO3- + H+ <=> CO2 + H2O (R10092, EC 4.2.1.1). Catalysed by carbonic anhydrase: BWZ20_08165.
* 2-Nitropropane => Nitrite. Ethylnitronate + Oxygen + Reduced FMN <=> Acetaldehyde + Nitrite + FMN + H2O (R00025, EC 1.13.12.16). Catalysed by nitronate monooxygenase: BWZ20_03135.
* Nitrile => Ammonia. Nitrile + 2 H2O <=> Carboxylate + Ammonia (R00540, EC 3.5.5.1). Catalysed by nitrilase: BWZ20_06825.
